(Ecoli_split_inter)-(basic)-(all)-(3.0) (bgoli/cbmpy-dev): Exchange and demand reactions
Organism: an organism or community that the file does not name
173 reactions.

Boundary reactions, extraorganism, leaves the system: L-Valine; Xanthine; L-Glutamate; potassium; Succinate; Acetaldehyde; Deoxyguanosine; Xanthine; L-Lysine; (R)-Pantothenate; Inosine; Succinate; D-Glucosamine; D-Galactose; Deoxyguanosine; Ammonium; Fe2+; L-Alanine; Glycine; L-Aspartate; Uracil; L-Threonine; Glycine; D-Glyceraldehyde; H2O; Nitrate; Guanosine; Phenylpropanoate; Phosphate; Spermidine; D-Gluconate; NMN; tetradecanoate (n-C14:0); Deoxycytidine; Glycolate; Fumarate; L-Phenylalanine; (S)-Propane-1,2-diol; D-Lactate; Choline; Thiamin; Nitrite; Sulfate; (S)-Propane-1,2-diol; Glycerol; Allantoin; Nicotinate; Trehalose; D-Serine; Glycolate; Thiamin; L-Carnitine; L-Arabinose; Maltotriose; Pyruvate; L-Asparagine; L-Aspartate; D-Methionine; L-Leucine; Thymidine; Fe2+; L-Cysteine; Citrate; Dimethyl sulfoxide; L-Serine; 3-hydroxycinnamic acid; D-Mannose 6-phosphate; Uracil; D-Xylose; L-Rhamnose; Deoxyadenosine; Uridine; L-Fucose; Acetate; Ammonium; 2-Dehydro-3-deoxy-D-gluconate; Ethanol; Ornithine; Lactose; Cytosine; N-Acetyl-D-mannosamine; L-Isoleucine; Maltohexaose; potassium; D-Galacturonate; Hypoxanthine; 1,5-Diaminopentane; meso-2,6-Diaminoheptanedioate; Melibiose; gamma-butyrobetaine; D-Galactonate; Glycine betaine; Glycerol 3-phosphate; Formate; Xanthosine; L-Glutamine; Sulfate; octadecanoate (n-C18:0); Taurine; D-Mannitol; L-Tyrosine; D-Glucosamine; N-Acetyl-D-glucosamine; Deoxyuridine; D-Alanine; L-Fucose 1-phosphate; H2O; L-Arginine; L-Idonate; Maltotriose; N-Acetylneuraminate; Thiosulfate; L-Alanine; Maltose; Maltopentaose; D-Sorbitol; D-Galactarate; Deoxyinosine; Uridine; AMP; Cytidine; L-Proline; D-Mannose; L-Lactate; Urea; L-Tryptophan; Cob(I)alamin; Phosphate; 3-(3-hydroxy-phenyl)propionate; D-Glucose 6-phosphate; D-Mannose 6-phosphate; Trimethylamine N-oxide; D-Glucarate; 4-Aminobutanoate; Dimethyl sulfide; D-Glucuronate; trimethylamine; Adenine; Putrescine; D-Fructose; 2-Oxoglutarate; Dihydroxyacetone; L-Isoleucine; L-Histidine; Cyanate; Sucrose; Butyrate (n-C4:0); 3-(3-hydroxy-phenyl)propionate; Acetoacetate; D-Ribose.
Boundary reactions, extraorganism, leaves the system: L-Methionine; L-Valine; Guanine; 3-hydroxycinnamic acid; L-tartrate; Adenosine; Indole; Galactitol; Maltotetraose; Nicotinamide adenine dinucleotide; Hexadecanoate (n-C16:0); N-Acetylneuraminate; L-Malate; D-Galactarate; D-Gluconate; Trehalose; L-Lysine.
Boundary reactions, extraorganism, closed by default: D-Glucose; D-Glucose.
Boundary reactions, extraorganism, both ways: Sodium; CO2; H+.
Boundary reactions, extraorganism, enters the system: O2.